One subsystem of Oscillatoria-nigro-viridis (paromita98/RECONSTRUCTION-OF-GENOME-SCALE-METABOLIC-MODEL), a genome-scale metabolic model of an organism or community that the file does not name: 4 reactions and 1 gene.

1. 1,2-Ethanediol:NAD+ oxidoreductase, EC 1.1.1.77
   NAD + 1,2-Ethanediol <=> H+ + NADH + Glycolaldehyde  (cytosol)
   Genes: NC_019729_1_6436876_6439458

2. Propane-1,2-diol:NAD+ oxidoreductase, EC 1.1.1.77
   NAD + 1,2-Propanediol <=> H+ + NADH + L-Lactaldehyde  (cytosol)
   Genes: NC_019729_1_6436876_6439458

3. (S)-Propane-1,2-diol:NAD+ oxidoreductase, EC 1.1.1.77
   NAD + (2S)-propane-1,2-diol <=> H+ + NADH + L-Lactaldehyde  (cytosol)
   Genes: NC_019729_1_6436876_6439458

4. (R)-Propane-1,2-diol:NAD+ oxidoreductase, EC 1.1.1.77
   NAD + (R)-1,2-Propanediol <=> H+ + NADH + D-Lactaldehyde  (cytosol)
   Genes: NC_019729_1_6436876_6439458

Subsystem: L-lactaldehyde degradation (anaerobic)